Organism: Mus musculus
Category: Metabolite Pathway / Metabolic

Summary
A triglyceride (TG, triacylglycerol, TAG, or triacylglyceride) is an ester derived from glycerol and three fatty acids. Triglycerides are the main constituents of body fat in humans and other animals, as well as vegetable fat. They are also present in the blood to enable the bidirectional transference of adipose fat and blood glucose from the liver, and are a major component of human skin oils. (Wikipedia) De novo biosynthesis of triglycerides is also known as the phosphatidic acid pathway, and it is mainly associated with the liver and adipose tissue. All membrane-localized enzymes are coloured dark green in the image. First, dihydroxyacetone phosphate (or glycerone phosphate) from glycolysis is used by the cytosolic enzyme glycerol-3-phosphate dehydrogenase [NAD(+)] to synthesize sn-glycerol 3-phosphate. Second, the mitochondrial outer membrane enzyme glycerol-3-phosphate acyltransferase esterifies an acyl-group to the sn-1 position of sn-glycerol 3-phosphate to form 1-acyl-sn-glycerol 3-phosphate (lysophosphatidic acid or LPA). The next three steps are localized to the endoplasmic reticulum membrane. The enzyme 1-acyl-sn-glycerol-3-phosphate acyltransferase converts LPA into phosphatidic acid (1,2-diacyl-sn-glycerol 3-phosphate) by esterifying an acyl-group to the sn-2 position of the glycerol backbone. Next, magnesium-dependent phosphatidate phosphatase catalyzes the conversion of phosphatidic acid into diacylglycerol. Last, the enzyme diacylglycerol O-acyltransferase synthesizes triacylglycerol from diacylglycerol and a fatty acyl-CoA.

Proteins
Glycerol-3-phosphate dehydrogenase [NAD(+)], cytoplasmic (Gpd1, P13707); Glycerol-3-phosphate dehydrogenase [NAD(+)], cytoplasmic (Gpd1, Q5DTS5); Glycerol-3-phosphate acyltransferase; 1-acyl-sn-glycerol-3-phosphate acyltransferase

Genes in the diagram
Gpam, Agpat1, Lpin1, Dgat1

Metabolites
Coenzyme A; DG(21:0/20:0/0:0); Dihydroxyacetone phosphate; Eicosanoyl-CoA; Glycerol 3-phosphate; Heneicosanoyl-CoA; Hydrogen Ion; Isohexadecanoyl-CoA; LysoPA(21:0/0:0); NAD; NADH; PA(21:0/20:0); Phosphate; TG(21:0/20:0/i-16:0); Water

Reactions among these elements
1. Dihydroxyacetone phosphate + NADH => Glycerol 3-phosphate + NAD; enzyme: Glycerol-3-phosphate dehydrogenase [NAD(+)], cytoplasmic (Gpd1)
2. Heneicosanoyl-CoA + Glycerol 3-phosphate => Coenzyme A + LysoPA(21:0/0:0); enzyme: Glycerol-3-phosphate acyltransferase (Gpam)
3. LysoPA(21:0/0:0) + Eicosanoyl-CoA => Coenzyme A + PA(21:0/20:0); enzyme: 1-Acyl-sn-glycerol-3-phosphate acyltransferase
4. PA(21:0/20:0) + Water => DG(21:0/20:0/0:0) + Phosphate; enzyme: Phosphatidate phosphatase
5. DG(21:0/20:0/0:0) + Isohexadecanoyl-CoA => TG(21:0/20:0/i-16:0) + Coenzyme A; enzyme: Diacylglycerol O-acyltransferase

References
PMID 3027100, PMID 3755721, PMID 3015943, PMID 1721057, PMID 16682971, PMID 16141072, PMID 9299423, PMID 14656967, PMID 15367102, PMID 11792863, PMID 11138012, PMID 9789033

Pathway: De Novo Triacylglycerol Biosynthesis TG(21:0/20:0/i-16:0) (SMP0141682)